699037.5 (emmamglass/PATHGENN): Arginine and proline metabolism
Organism: Clostridioides difficile M68
31 reactions and 51 genes.
The model file names no subsystems; reactions are grouped by the subsystem or pathway that their identifiers have in BiGG, VMH, KEGG or MetaCyc, so a group may be only a fragment of its pathway.
The model names genes by KEGG entries, such as cdf:CD630_32440. These are probably homologs, not this organism's own genes.

1. 5-Aminopentanoate:lipoate oxidoreductase (cyclizing), EC 1.21.4.1
   (R)-Lipoic acid + 5-Aminopentanoate <-> D-Proline + Dihydrolipoate  (cytosol)
   Genes: cdf:CD630_32440 or ccha:ELD05_12230 or toc:Toce_1679 or btp:D805_1400 or toc:Toce_1683 or cdf:CD630_32410 or deu:DBW_0111 or cdf:CD630_04420

2. rxn05124, EC 1.4.3.-, 1.4.3.M3
   gamma-L-Glutamylputrescine + H2O + O2 -> gamma-glutamyl-gamma-butyraldehyde + NH3 + H2O2  (cytosol)
   Genes: dpb:BABL1_gene_912 or btt:HD73_0482

3. HPROa, EC 1.5.1.2
   trans-4-Hydroxy-L-proline + NAD <-> 3-Hydroxy-L-1-pyrroline-5-carboxylate + NADH + 2 H+  (cytosol)
   Genes: fpla:A4U99_07255 or tphg:FUT81_06700 or cdc:CD196_1368 or cdf:CD630_32810

4. L-hydroxyproline dehydrogenase (NADP), EC 1.5.1.2
   NADP + trans-4-Hydroxy-L-proline <-> NADPH + 2 H+ + 3-Hydroxy-L-1-pyrroline-5-carboxylate  (cytosol)
   Genes: fpla:A4U99_07255 or tphg:FUT81_06700 or cdc:CD196_1368 or cdf:CD630_32810

5. N4-Acetylaminobutanal:NAD+ oxidoreductase, EC 1.2.1.3
   N4-Acetylaminobutanal + H2O + NAD <-> 4-Acetamidobutanoate + NADH + 2 H+  (cytosol)
   Genes: cdc:CD196_2070

6. 4-Aminobutyraldehyde:NAD+ oxidoreductase, EC 1.2.1.3
   4-Aminobutanal + H2O + NADP <-> GABA + NADPH + 2 H+  (cytosol)
   Genes: cdc:CD196_2070

7. 1-pyrroline dehydrogenase, EC 1.2.1.-, 1.2.1.19, 1.2.1.3
   H2O + NAD + 4-Aminobutanal <-> NADH + 2 H+ + GABA  (cytosol)
   Genes: cdc:CD196_2070

8. Atp:L-Arginine Nomega-Phosphotransferase, EC 2.7.3.3
   L-Arginine + ATP <-> Phosphoarginine + ADP + H+  (cytosol)
   Genes: nsa:Nitsa_0767

9. ARGDC, EC 4.1.1.19
   L-Arginine + H+ <-> Agmatine + CO2  (cytosol)
   Genes: cdf:CD630_35510 or cdc:CD196_0838

10. Agmatinase, EC 3.5.3.11
   H2O + Agmatine -> Urea + Putrescine  (cytosol)
   Genes: cdf:CD630_08910

11. Urea:carbon-dioxide ligase (ADP-forming), EC 6.3.4.6
   ATP + Urea + H2CO3 <-> ADP + Phosphate + H+ + Allophanate  (cytosol)
   Genes: htq:FRZ44_06530

12. Urea-1-carboxylate amidohydrolase, EC 3.5.1.54
   Allophanate + H2O + 3 H+ -> 2 CO2 + 2 NH3  (cytosol)
   Genes: ndp:E2C04_14660 or rle:pRL100433

13. Acetyl-Coa:Putrescine N-Acetyltransferase, EC 2.3.1.57
   Acetyl-CoA + Putrescine -> N-Acetylputrescine + CoA + H+  (cytosol)
   Genes: cad:Curi_c28520 or psn:Pedsa_0823 or erd:G7062_03840 or bmyc:DJ92_5606 or cdf:CD630_12120 or fno:Fnod_1206

14. L-erythro-4-Hydroxyglutamate:2-oxoglutarate aminotransferase, EC 2.6.1.1, 2.6.1.23
   (2S,4R)-2-amino-4-hydroxypentanedioate + 2-Oxoglutarate <-> (2R)-2-hydroxy-4-oxopentanedioate + L-Glutamate  (cytosol)
   Genes: cdf:CD630_01070 or pdc:CDIF630_03092 or cdf:CD630_13390

15. Amino-Acid N-Acetyltransferase, EC 2.3.1.1
   Acetyl-CoA + L-Glutamate -> CoA + H+ + N-Acetyl-L-glutamate  (cytosol)
   Genes: dsy:DSY1415 or csr:Cspa_c42080 or cdf:CD630_20330 or mfz:AOB57_009545

16. ACETYLGLUTKIN-RXN, EC 2.7.2.8
   N-Acetyl-L-glutamate + ATP <-> n-acetylglutamyl-phosphate + ADP  (cytosol)
   Genes: cdf:CD630_20320

17. N-Acetyl-G-Glutamyl-Phosphate Reductase, Irreversible, Mitochondrial, EC 1.2.1.38
   NADPH + H+ + n-acetylglutamyl-phosphate <-> NADP + Phosphate + 2-Acetamido-5-oxopentanoate  (cytosol)
   Genes: cdf:CD630_20340

18. 2-N-acetyl-L-ornithine:2-oxoglutarate 5-aminotransferase, EC 2.6.1.11
   N-Acetylornithine + 2-Oxoglutarate <-> 2-Acetamido-5-oxopentanoate + L-Glutamate  (cytosol)
   Genes: cdc:CD196_1901

19. 2-N-acetyl-L-ornithine:L-glutamate N-acetyltransferase, EC 2.3.1.35
   L-Glutamate + N-Acetylornithine <-> Ornithine + N-Acetyl-L-glutamate  (cytosol)
   Genes: cdf:CD630_20330

20. Ornithine Decarboxylase, EC 4.1.1.17
   Ornithine + H+ -> Putrescine + CO2  (cytosol)
   Genes: nsh:GXM_10276

21. Carbamoyl-phosphate:L-ornithine carbamoyltransferase, EC 2.1.3.3
   Ornithine + Carbamoylphosphate -> Citrulline + Phosphate + H+  (cytosol)
   Genes: csci:HDCHBGLK_00892 or cdf:CD630_20300

22. N-acetyl-L-citrulline amidohydrolase, EC 3.5.1.16
   N-Acetyl-L-citrulline + H2O <-> Acetate + Citrulline  (cytosol)
   Genes: cdf:CD630_03030

23. 2-N-acetyl-L-ornithine amidohydrolase, EC 3.5.1.14, 3.5.1.16
   H2O + N-Acetylornithine <-> Acetate + Ornithine  (cytosol)
   Genes: cdf:CD630_03030

24. L-Ornithine Ammonia-Lyase (Cyclizing; L-Proline-Forming), EC 4.3.1.12
   Ornithine -> L-Proline + NH3  (cytosol)
   Genes: cdf:CD630_05440

25. 1-pyrroline-5-carboxylate reductase, EC 1.5.1.2
   NADP + L-Proline <-> NADPH + 1-Pyrroline-5-carboxylate + 2 H+  (cytosol)
   Genes: fpla:A4U99_07255 or tphg:FUT81_06700 or cdc:CD196_1368 or cdf:CD630_32810

26. 1-pyrroline-5-carboxylate reductase, EC 1.5.1.2
   NAD + L-Proline <-> NADH + 2 H+ + 1-Pyrroline-5-carboxylate  (cytosol)
   Genes: fpla:A4U99_07255 or tphg:FUT81_06700 or cdc:CD196_1368 or cdf:CD630_32810

27. Proline Racemase, EC 5.1.1.4
   L-Proline -> D-Proline  (cytosol)
   Genes: cdf:CD630_32370 or apra:G3A50_21160

28. Creatinine amidohydrolase, EC 3.5.2.10
   Creatinine + H2O <-> Creatine  (cytosol)
   Genes: crs:FQB35_12790

29. Creatinine iminohydrolase, EC 3.5.4.1, 3.5.4.21
   H2O + H+ + Creatinine <-> N-Methylhydantoin + NH3  (cytosol)
   Genes: loki:Lokiarch_40350

30. N-Methylimidazolidine-2,4-dione amidohydrolase (ATP-hydrolysing), EC 3.5.2.14
   N-Methylhydantoin + 2 H2O + ATP -> N-Carbamoylsarcosine + ADP + Phosphate + 2 H+  (cytosol)
   Genes: erf:FIU90_14340

31. 4-Guanidinobutanamide amidohydrolase, EC 3.5.1.4
   4-Guanidinobutanamide + H2O -> 4-Guanidinobutanoate + NH3  (cytosol)
   Genes: fbt:D770_25305 or lagg:B0E33_10030 or vei:Veis_0353

Genes: cdf:CD630_32440, ccha:ELD05_12230, toc:Toce_1679, btp:D805_1400, toc:Toce_1683, cdf:CD630_32410, deu:DBW_0111, cdf:CD630_04420, dpb:BABL1_gene_912, btt:HD73_0482, fpla:A4U99_07255, tphg:FUT81_06700, cdc:CD196_1368, cdf:CD630_32810, cdf:CD630_32370, apra:G3A50_21160, cdc:CD196_2070, ndp:E2C04_14660, rle:pRL100433, erf:FIU90_14340, nsa:Nitsa_0767, nsh:GXM_10276, cdf:CD630_35510, cdc:CD196_0838, cdf:CD630_20320, dsy:DSY1415, csr:Cspa_c42080, cdf:CD630_20330, mfz:AOB57_009545, cdf:CD630_01070, pdc:CDIF630_03092, cdf:CD630_13390, cad:Curi_c28520, psn:Pedsa_0823, erd:G7062_03840, bmyc:DJ92_5606, cdf:CD630_12120, fno:Fnod_1206, csci:HDCHBGLK_00892, cdf:CD630_20300, crs:FQB35_12790, loki:Lokiarch_40350, htq:FRZ44_06530, fbt:D770_25305, lagg:B0E33_10030, vei:Veis_0353, cdc:CD196_1901, cdf:CD630_05440, cdf:CD630_20340, cdf:CD630_03030, cdf:CD630_08910